698958.3 (emmamglass/bacterialvaginosis_interactions): Aminobenzoate degradation
Organism: Gardnerella pickettii 00703Bmash
3 reactions and 3 genes.
The model file names no subsystems; reactions are grouped by the subsystem or pathway that their identifiers have in BiGG, VMH, KEGG or MetaCyc, so a group may be only a fragment of its pathway.
Gene identifiers with a prefix, such as lagg:B0E33_10030, appear to be sequence matches in KEGG and can belong to other species.

reaction | equation | compartment | EC | gene rule | PMID
nitrosobenzene:NADP+ oxidoreductase | Nitrobenzol + NADPH + H+ ⇌ Nitrosobenzene + H2O + NADP | cytosol | 1.7.1.- | ag:AAK26512 | -
hydroxylaminobenzene:NADP+ oxidoreductase | NADPH + H+ + Nitrosobenzene ⇌ N-Hydroxyarylamine + NADP | cytosol | 1.7.1.- | ag:AAK26512 | -
Acylamide aminohydrolase | Benzamide + H2O → Benzoate + NH3 | cytosol | 3.5.1.4 | lagg:B0E33_10030 or vei:Veis_0353 | -

Genes: ag:AAK26512, lagg:B0E33_10030, vei:Veis_0353